Path2Models BMID000000142752: Reactions with no subsystem (part 2 of 3)
Organism: Chlamydia trachomatis serovar G (strain G/9301)
364 reactions and 153 genes.

- H(+) + a cis,cis-delta11,23-3-oxo-C42:2-[acp] + NADPH <=> a cis,cis-delta11,23-3-hydroxyC42:2-[acp] + NADP(+) in the intracellular. MNXR64075_i (EC 1.1.1.100), encoded by MetaCyc_GJU4_251_MONOMER.
- H(+) + a cis,cis-delta5,17-3-oxo-C36:2-[acp] + NADPH <=> a cis,cis-delta5,17-3-hydroxyC36:2[acp] + NADP(+) in the intracellular. MNXR64058_i (EC 1.1.1.100), encoded by MetaCyc_GJU4_251_MONOMER.
- H(+) + a cis,cis-delta17,35-3-oxo-C54:2-[acp] + NADPH <=> a cis,cis-delta17,35-3-hydroxyC54:2-[acp] + NADP(+) in the intracellular. MNXR64025_i (EC 1.1.1.100), encoded by MetaCyc_GJU4_251_MONOMER.
- H(+) + a cis,cis-delta9,21-3-oxo-C40:2-[acp] + NADPH <=> a cis,cis-delta9,21-3-hydroxyC40:2-[acp] + NADP(+) in the intracellular. MNXR64037_i (EC 1.1.1.100), encoded by MetaCyc_GJU4_251_MONOMER.
- H(+) + a cis,cis-delta13,31-3-oxo-C50:2-[acp] + NADPH <=> a cis,cis-delta13,31-3-hydroxy C50:2-[acp] + NADP(+) in the intracellular. MNXR64011_i (EC 1.1.1.100), encoded by MetaCyc_GJU4_251_MONOMER.
- H(+) + a cis-delta7-3-oxo-C26:1-[acp] + NADPH <=> a cis-delta7-3-hydroxyC26:1-[acp] + NADP(+) in the intracellular. MNXR64052_i (EC 1.1.1.100), encoded by MetaCyc_GJU4_251_MONOMER.
- H(+) + a cis,cis-delta9,27-3-oxo-C46:2-[acp] + NADPH <=> a cis,cis-delta9,27-3-hydroxyC46:2-[acp] + NADP(+) in the intracellular. MNXR64073_i (EC 1.1.1.100), encoded by MetaCyc_GJU4_251_MONOMER.
- H(+) + a cis,cis-delta15,27-3-oxo-C46:2-[acp] + NADPH <=> a cis,cis-delta15,27-3-hydroxyC46:2-[acp] + NADP(+) in the intracellular. MNXR64065_i (EC 1.1.1.100), encoded by MetaCyc_GJU4_251_MONOMER.
- H(+) + a cis,cis-delta19,37-3-oxo-C56:2-[acp] + NADPH <=> a cis,cis-delta19,37-3-hydroxy-C56:2-[acp] + NADP(+) in the intracellular. MNXR64059_i (EC 1.1.1.100), encoded by MetaCyc_GJU4_251_MONOMER.
- H(+) + a cis-delta15-3-oxo-C34:1-[acp] + NADPH <=> a cis-delta15-3-hydroxyC34:1-[acp] + NADP(+) in the intracellular. MNXR64051_i (EC 1.1.1.100), encoded by MetaCyc_GJU4_251_MONOMER.
- H(+) + a cis-delta13-3-oxo-C32:1-[acp] + NADPH <=> a cis-delta13-3-hydroxyC32:1-[acp] + NADP(+) in the intracellular. MNXR64039_i (EC 1.1.1.100), encoded by MetaCyc_GJU4_251_MONOMER.
- H(+) + a 3-oxo-petroslinoyl-[acp] + NADPH <=> a (R)-3-hydroxypetroselinoyl-[acp] + NADP(+) in the intracellular. MNXR23888_i (EC 1.1.1.100), encoded by MetaCyc_GJU4_251_MONOMER.
- a petrosel-2-enoyl-[acp] + H2O <=> a (R)-3-hydroxypetroselinoyl-[acp] in the intracellular. MNXR23889_i (EC 4.2.1.-), no gene assigned.
- H(+) + a 3-oxo-glutaryl-[acp] methyl ester + NADPH <=> a 3R-hydroxyglutaryl-[acp] methyl ester + NADP(+) in the intracellular. MNXR21506_i (EC 1.1.1.100), no gene assigned.
- a 3R-hydroxyglutaryl-[acp] methyl ester <=> an enoylglutaryl-[acp] methyl ester + H2O in the intracellular. MNXR21507_i (EC 4.2.1.59), no gene assigned.
- H(+) + NADPH + a 3-oxo-palmitoyl-[acp] <=> an (R)-3-hydroxypalmitoyl-[acp] + NADP(+) in the intracellular. MNXR23882_i (EC 1.1.1.100), encoded by MetaCyc_GJU4_251_MONOMER or MetaCyc_GJU4_863_MONOMER.
- H2O + a trans hexadecenoyl-[acp] <=> an (R)-3-hydroxypalmitoyl-[acp] in the intracellular. MNXR20008_i (EC 4.2.1.59), encoded by MetaCyc_GJU4_863_MONOMER.
- H(+) + NADPH + a trans hex-2-enoyl-[acp] <=> NADP(+) + a hexanoyl-[acp] in the intracellular. MNXR23866_i (EC 1.3.1.39), encoded by MetaCyc_GJU4_863_MONOMER.
- H(+) + a hexanoyl-[acp] + malonyl-CoA <=> CoA + CO(2) + a 3-oxo-octanoyl-[acp] in the intracellular. MNXR63793_i (EC 2.3.1.41), encoded by MetaCyc_GJU4_863_MONOMER.
- H(+) + NADPH + a 3-oxo-octanoyl-[acp] <=> a (R)-3-hydroxyoctanoyl-[acp] + NADP(+) in the intracellular. MNXR23868_i (EC 1.1.1.100), encoded by MetaCyc_GJU4_251_MONOMER or MetaCyc_GJU4_863_MONOMER.
- H2O + a trans oct-2-enoyl-[acp] <=> a (R)-3-hydroxyoctanoyl-[acp] in the intracellular. MNXR20007_i (EC 4.2.1.59), encoded by MetaCyc_GJU4_863_MONOMER.
- H(+) + NADPH + a trans dodec-2-enoyl-[acp] <=> NADP(+) + a dodecanoyl-[acp] in the intracellular. MNXR23876_i (EC 1.3.1.39), no gene assigned.
- H(+) + a dodecanoyl-[acp] + malonyl-CoA <=> CoA + CO(2) + a 3-oxo-myristoyl-[acp] in the intracellular. MNXR63796_i (EC 2.3.1.41), encoded by MetaCyc_GJU4_863_MONOMER.
- H(+) + a butyryl-[acp] + malonyl-CoA <=> CoA + CO(2) + a 3-oxo-hexanoyl-[acp] in the intracellular. MNXR63792_i (EC 2.3.1.41), encoded by MetaCyc_GJU4_863_MONOMER.
- H(+) + NADPH + a 3-oxo-hexanoyl-[acp] <=> an (R)-3-hydroxyhexanoyl-[acp] + NADP(+) in the intracellular. MNXR23864_i (EC 1.1.1.100), encoded by MetaCyc_GJU4_251_MONOMER or MetaCyc_GJU4_863_MONOMER.
- H2O + a trans hex-2-enoyl-[acp] <=> an (R)-3-hydroxyhexanoyl-[acp] in the intracellular. MNXR23865_i (EC 4.2.1.59), no gene assigned.
- H(+) + NADPH + a 3-oxo-docosapentaenoyl [acp] <=> NADP(+) + 3R-hydroxy-docosapentaenoyl [acp] in the intracellular. MNXR62742_i (EC 1.1.1.100), encoded by MetaCyc_GJU4_251_MONOMER or MetaCyc_GJU4_863_MONOMER.
- H(+) + NADPH + a trans hexadecenoyl-[acp] <=> a palmitoyl-[acp] + NADP(+) in the intracellular. MNXR23883_i (EC 1.3.1.39), no gene assigned.
- a palmitoyl-[acp] + a malonyl-[acp] <=> a 3-oxo-stearoyl-[acp] + CO(2) + holo-[acyl-carrier protein] in the intracellular. RXN3O-1803, no gene assigned.
- a 3-oxo-cis-vaccenoyl-[acp] + CO(2) + holo-[acyl-carrier protein] <=> a palmitoleoyl-[acp] + a malonyl-[acp] in the intracellular. MNXR36778_i (EC 2.3.1.179), no gene assigned.
- CoA + CO(2) + a 3-oxo-behenoyl-[acp] <=> icosanoyl-CoA(4-) + a malonyl-[acp] in the intracellular. MNXR24531_i (EC 2.3.1.41), encoded by MetaCyc_GJU4_253_MONOMER or MetaCyc_GJU4_819_MONOMER.
- CO(2) + a 3-oxo-palmitoyl-[acp] + holo-[acyl-carrier protein] <=> a myristoyl-[acp] + a malonyl-[acp] in the intracellular. MNXR37885_i (EC 2.3.1.41), no gene assigned.
- H(+) + NADPH + a trans tetradec-2-enoyl-[acp] <=> NADP(+) + a myristoyl-[acp] in the intracellular. MNXR23880_i (EC 1.3.1.39), no gene assigned.
- H(+) + a myristoyl-[acp] + malonyl-CoA <=> CoA + CO(2) + a 3-oxo-palmitoyl-[acp] in the intracellular. MNXR63797_i (EC 2.3.1.41), encoded by MetaCyc_GJU4_863_MONOMER.
- H(+) + an octanoyl-[acp] + malonyl-CoA <=> CoA + CO(2) + a 3-oxo-decanoyl-[acp] in the intracellular. MNXR63794_i (EC 2.3.1.41), encoded by MetaCyc_GJU4_863_MONOMER.
- H(+) + NADPH + a 3-oxo-decanoyl-[acp] <=> NADP(+) + an (R)-3-hydroxydecanoyl-[acp] in the intracellular. MNXR23871_i (EC 1.1.1.100), encoded by MetaCyc_GJU4_251_MONOMER or MetaCyc_GJU4_863_MONOMER.
- H2O + a trans-Δ2-decenoyl-[acp] <=> an (R)-3-hydroxydecanoyl-[acp] in the intracellular. MNXR20342_i (EC 4.2.1.59), encoded by MetaCyc_GJU4_863_MONOMER.
- H(+) + NADPH + an acetoacetyl-[acp] <=> NADP(+) + a (R)-3-hydroxybutanoyl-[acp] in the intracellular. MNXR23861_i (EC 1.1.1.100), encoded by MetaCyc_GJU4_251_MONOMER or MetaCyc_GJU4_863_MONOMER.
- H2O + a crotonyl-[acp] <=> a (R)-3-hydroxybutanoyl-[acp] in the intracellular. MNXR20006_i (EC 4.2.1.59), no gene assigned.
- H(+) + NADPH + a crotonyl-[acp] <=> NADP(+) + a butyryl-[acp] in the intracellular. MNXR23862_i (EC 1.3.1.39), encoded by MetaCyc_GJU4_863_MONOMER.
- CO(2) + a 3-oxo-hexanoyl-[acp] + holo-[acyl-carrier protein] <=> a butyryl-[acp] + a malonyl-[acp] in the intracellular. MNXR37880_i (EC 2.3.1.41), no gene assigned.
- H(+) + NADH(2-) + a crotonyl-[acp] <=> a butyryl-[acp] + NAD(+) in the intracellular. MNXR23948_i (EC 1.3.1.9), no gene assigned.
- H(+) + NADH(2-) + lipoamide <=> (R)-dihydrolipoamide + NAD(+) in the intracellular. Dihydrolipoamide:NAD+ oxidoreductase (EC 1.8.1.4), encoded by MetaCyc_GJU4_588_MONOMER.
- H(+) + NADH(2-) + a trans-2-enoyl-[acyl-carrier protein] <=> a 2,3,4-saturated fatty acyl-[acp] + NAD(+) in the intracellular. MNXR20330_i (EC 1.3.1.9), no gene assigned.
- H(+) + NADH(2-) + a trans hexadecenoyl-[acp] <=> a palmitoyl-[acp] + NAD(+) in the intracellular. MNXR23954_i (EC 1.3.1.9), no gene assigned.
- H2O + a palmitoyl-[acp] <=> H(+) + palmitate + holo-[acyl-carrier protein] in the intracellular. MNXR37887_i (EC 3.1.2.14), no gene assigned.
- an octanoyl-[acp] + lipoylprotein <=> a [lipoyl-carrier protein] N6-octanoyl-L-lysine + holo-[acyl-carrier protein] in the intracellular. MNXR63989_i (EC 2.3.1.181), no gene assigned.
- ATP + octanoate + lipoylprotein <=> diphosphate(3-) + AMP + a [lipoyl-carrier protein] N6-octanoyl-L-lysine in the intracellular. MNXR63877_i, no gene assigned.
- 2 5'-deoxyadenosine + 2 L-methionine zwitterion + a [lipoyl-carrier protein] N6-lipoyl-L-lysine <=> 2 S-adenosyl-L-methionine + a [lipoyl-carrier protein] N6-octanoyl-L-lysine + 2 hydrogen sulfide in the intracellular. MNXR63990_i (EC 2.8.1.8), encoded by MetaCyc_GJU4_589_MONOMER.
- H(+) + S-adenosyl-L-homocysteine + menaquinol-8 <=> S-adenosyl-L-methionine + 2-demethylmenaquinol-8 in the intracellular. MNXR710_i (EC 2.1.1.163), encoded by MetaCyc_GJU4_454_MONOMER.
- H(+) + S-adenosyl-L-homocysteine + tRNA containing 5-methylaminomethyl-2-thiouridylate <=> S-adenosyl-L-methionine + a tRNA containing 5-aminomethyl-2-thiouridine in the intracellular. S-adenosyl-L-methionine:tRNA 5-methylaminomethyl-2-thiouridine methyltransferase (EC 2.1.1.61), encoded by MetaCyc_GJU4_301_MONOMER.
- S-adenosyl-L-homocysteine + malonyl-CoA methyl ester <=> S-adenosyl-L-methionine + malonyl-CoA in the intracellular. MNXR62389_i (EC 2.1.1.197), no gene assigned.
- S-adenosyl-L-homocysteine + N7-methylguanine46 in tRNA <=> guanine46 in tRNA + S-adenosyl-L-methionine in the intracellular. MNXR24845_i (EC 2.1.1.33), encoded by MetaCyc_GJU4_882_MONOMER.
- H(+) + S-adenosyl-L-homocysteine + N1-methylguanine9 in tRNA <=> guanine9 in tRNA + S-adenosyl-L-methionine in the intracellular. MNXR57541_i (EC 2.1.1.221), encoded by MetaCyc_GJU4_28_MONOMER.
- H(+) + S-adenosyl-L-homocysteine + N1-methylguanine37 in tRNA <=> guanine37 in tRNA + S-adenosyl-L-methionine in the intracellular. MNXR57540_i (EC 2.1.1.228), encoded by MetaCyc_GJU4_28_MONOMER.
- H(+) + S-adenosyl-L-homocysteine + ubiquinol-8 <=> S-adenosyl-L-methionine + 3-demethylubiquinol-8 in the intracellular. MNXR1632_i (EC 2.1.1.64), no gene assigned.
- H(+) + a 1,2-diacylglycerol-3-phosphate + CTP(3-) <=> diphosphate(3-) + a CDP-2,3,4-saturated-diacylglycerol in the intracellular. MNXR63932_i (EC 2.7.7.41), encoded by MetaCyc_GJU4_478_MONOMER.
- 2 H(+) + diphosphate(3-) + AMP + a [tRNAIle2]-2-lysidine34 <=> a [tRNAIle2]-cytidine34 + ATP + L-lysinium(1+) in the intracellular. MNXR63196_i (EC 6.3.4.19), encoded by MetaCyc_GJU4_895_MONOMER.
- 4-hydroxybenzoate + all-trans-Heptaprenyl diphosphate <=> diphosphate(3-) + 3-heptaprenyl-4-hydroxybenzoate in the intracellular. MNXR63715_i (EC 2.5.1.39), encoded by MetaCyc_GJU4_230_MONOMER.
- H(+) + diphosphate(3-) + 3-decaprenyl-4-hydroxybenzoate <=> 4-hydroxybenzoate + all-trans-decaprenyl diphosphate in the intracellular. MNXR56197_i (EC 2.5.1.39), encoded by MetaCyc_GJU4_230_MONOMER.
- 4-hydroxybenzoate + a polyisoprenyl diphosphate <=> diphosphate(3-) + a 4-hydroxy-3-polyprenylbenzoate in the intracellular. MNXR21421_i (EC 2.5.1.39), encoded by MetaCyc_GJU4_230_MONOMER.
- H(+) + 2 phosphate <=> diphosphate(3-) + H2O in the intracellular. diphosphate phosphohydrolase (EC 3.6.1.1), encoded by MetaCyc_GJU4_821_MONOMER.
- Dimethylallyl diphosphate + polynucleotide <=> diphosphate(3-) + a tRNA containing N6-dimethylallyladenosine in the intracellular. MNXR63935_i (EC 2.5.1.75), encoded by MetaCyc_GJU4_815_MONOMER.
- ATP + messenger RNA <=> diphosphate(3-) + messenger RNA in the intracellular. MNXR62071_i (EC 2.7.7.19), encoded by MetaCyc_GJU4_432_MONOMER or MetaCyc_GJU4_744_MONOMER.
- 2'-deoxyribonucleoside triphosphate + DNA <=> diphosphate(3-) + DNA in the intracellular. Deoxynucleoside triphosphate:DNA deoxynucleotidyltransferase (EC 2.7.7.31, 2.7.7.49, 2.7.7.7), encoded by MetaCyc_GJU4_79_MONOMER or MetaCyc_GJU4_275_MONOMER or MetaCyc_GJU4_523_MONOMER or MetaCyc_GJU4_567_MONOMER or MetaCyc_GJU4_576_MONOMER.
- H2O + a RNA-DNA hybrid <=> DNA + a nucleoside monophosphate in the intracellular. MNXR61655_i (EC 3.1.26.4), encoded by MetaCyc_GJU4_30_MONOMER.
- a tRNA precursor with a 5' extension and a long 3' trailer <=> a tRNA precursor with a 5' extension + a nucleoside monophosphate in the intracellular. MNXR37944_i (EC 3.1.13.1), encoded by MetaCyc_GJU4_419_MONOMER.
- ribonucleoside diphosphate + a tRNA precursor with a 5' extension <=> a tRNA precursor with a 5' extension and a short 3' extension + phosphate in the intracellular. MNXR37999_i (EC 2.7.7.56), encoded by MetaCyc_GJU4_897_MONOMER.
- a tRNA precursor with a 5' extension and a long 3' trailer <=> a tRNA precursor with a 5' extension and a short 3' extension + a nucleoside monophosphate in the intracellular. MNXR37998_i (EC 3.1.13.1), encoded by MetaCyc_GJU4_366_MONOMER or MetaCyc_GJU4_419_MONOMER.
- a tRNA precursor with a 5' extension and a short 3' extension <=> a tRNA precursor with a 5' extension + a nucleoside monophosphate in the intracellular. MNXR38001_i (EC 3.1.13.5), no gene assigned.
- a tRNA precursor with a 5' extension <=> a single-stranded RNA + an uncharged tRNA in the intracellular. MNXR24308_i (EC 3.1.26.5), encoded by MetaCyc_GJU4_366_MONOMER.
- RNase III mRNA processing substrate <=> RNase III processing product mRNA + 2 a single-stranded RNA in the intracellular. MNXR19663_i (EC 3.1.26.3), encoded by MetaCyc_GJU4_311_MONOMER or MetaCyc_GJU4_366_MONOMER.
- RNase E mRNA processing substrate <=> RNase E processing product mRNA + a single-stranded RNA in the intracellular. MNXR24321_i (EC 3.1.26.12), encoded by MetaCyc_GJU4_366_MONOMER or MetaCyc_GJU4_859_MONOMER.
- RNase E degradation substrate mRNA <=> a single-stranded RNA in the intracellular. MNXR19661_i (EC 3.1.26.12), encoded by MetaCyc_GJU4_366_MONOMER or MetaCyc_GJU4_859_MONOMER.
- 5S rRNA + 2 a single-stranded RNA <=> 9S rRNA in the intracellular. MNXR24322_i (EC 3.1.26.12), encoded by MetaCyc_GJU4_366_MONOMER or MetaCyc_GJU4_859_MONOMER.
- RNase G degradation substrate mRNA <=> 2 a single-stranded RNA in the intracellular. MNXR24323_i (EC 3.1.26.12), encoded by MetaCyc_GJU4_366_MONOMER or MetaCyc_GJU4_859_MONOMER.
- a tRNA precursor with a 5' extension and a short 3' extension <=> a single-stranded RNA + a tRNA precursor with a short 3' extension in the intracellular. MNXR19665_i (EC 3.1.26.5), encoded by MetaCyc_GJU4_366_MONOMER or MetaCyc_GJU4_833_MONOMER or MetaCyc_GJU4_834_MONOMER.
- a tRNA precursor with a short 3' extension <=> an uncharged tRNA + a nucleoside monophosphate in the intracellular. MNXR38002_i (EC 3.1.13.5), no gene assigned.
- ribonucleoside diphosphate + an uncharged tRNA <=> a tRNA precursor with a short 3' extension + phosphate in the intracellular. MNXR38000_i (EC 2.7.7.56), encoded by MetaCyc_GJU4_897_MONOMER.
- a nucleoside monophosphate <=> mutated tRNA in the intracellular. MNXR38004_i (EC 3.1.13.1), encoded by MetaCyc_GJU4_419_MONOMER.
- a nucleoside monophosphate <=> RNase II degradation substrate mRNA in the intracellular. MNXR36848_i (EC 3.1.13.1), encoded by MetaCyc_GJU4_366_MONOMER or MetaCyc_GJU4_419_MONOMER.
- H2O + single-stranded DNA <=> a single-stranded oligodeoxyribonucleotide + a nucleoside monophosphate in the intracellular. MNXR61637_i (EC 3.1.11.6), encoded by MetaCyc_GJU4_347_MONOMER or MetaCyc_GJU4_348_MONOMER.
- H2O + a nucleoside monophosphate <=> ribonucleoside + phosphate in the intracellular. 5'-ribonucleotide phosphohydrolase (EC 3.1.3.31, 3.1.3.5), encoded by MetaCyc_GJU4_229_MONOMER.
- a polycistronic tRNA precursor <=> a tRNA precursor with a 5' extension and a short 3' extension + a polycistronic tRNA precursor in the intracellular. MNXR24313_i (EC 3.1.26.12), encoded by MetaCyc_GJU4_366_MONOMER or MetaCyc_GJU4_859_MONOMER.
- a polycistronic tRNA precursor <=> a polycistronic tRNA precursor + a tRNA precursor with a 5' extension and a long 3' trailer in the intracellular. MNXR24306_i (EC 3.1.26.12), encoded by MetaCyc_GJU4_366_MONOMER or MetaCyc_GJU4_859_MONOMER.
- diphosphate(3-) + RNA <=> RNA + ribonucleoside triphosphate in the intracellular. MNXR14612_i (EC 2.7.7.48, 2.7.7.6), encoded by MetaCyc_GJU4_329_MONOMER or MetaCyc_GJU4_538_MONOMER.
- RNA + H2O <=> a 3' phosphooligonucleotide + nucleoside 3'-phosphate in the intracellular. MNXR61660_i (EC 3.1.27.1, 3.1.27.5), encoded by MetaCyc_GJU4_366_MONOMER.
- RNA + ribonucleoside diphosphate <=> RNA + phosphate in the intracellular. MNXR17217_i (EC 2.7.7.56, 2.7.7.8), encoded by MetaCyc_GJU4_897_MONOMER.
- H(+) + ATP + ribonucleoside diphosphate <=> ribonucleoside triphosphate + ADP in the intracellular. ATP:nucleoside-diphosphate phosphotransferase (EC 2.7.4.6), encoded by MetaCyc_GJU4_531_MONOMER.
- H(+) + an apo glycine-cleavage complex H protein + lipoate + ATP <=> diphosphate(3-) + AMP + a [glycine-cleavage complex H protein] N6-lipoyl-L-lysine in the intracellular. MNXR24114_i (EC 2.7.7.63), encoded by MetaCyc_GJU4_299_MONOMER or MetaCyc_GJU4_530_MONOMER.
- AMP + a [glycine-cleavage complex H protein] N6-lipoyl-L-lysine <=> an apo glycine-cleavage complex H protein + lipoyl-AMP(1-) in the intracellular. MNXR62758_i (EC 2.7.7.63), encoded by MetaCyc_GJU4_299_MONOMER or MetaCyc_GJU4_530_MONOMER.
- AMP + a [lipoyl-carrier protein] N6-lipoyl-L-lysine <=> lipoyl-AMP(1-) + lipoylprotein in the intracellular. MNXR63595_i (EC 2.7.7.63), encoded by MetaCyc_GJU4_299_MONOMER or MetaCyc_GJU4_530_MONOMER.
- H2O + a [lipoyl-carrier protein] N6-lipoyl-L-lysine <=> lipoate + lipoylprotein in the intracellular. MNXR62751_i (EC 3.5.1.-), no gene assigned.
- a [lipoyl-carrier protein] N6-lipoyl-L-lysine + glycine cleavage system lipoyl carrier <=> a [glycine-cleavage complex H protein] N6-lipoyl-L-lysine + lipoylprotein in the intracellular. MNXR62752_i (EC 2.3.1.200), no gene assigned.
- diphosphate(3-) + a carboxy-adenylated-[ThiS sulfur-carrier protein] <=> a ThiS sulfur-carrier protein + ATP in the intracellular. MNXR24017_i (EC 2.7.7.73), no gene assigned.
- 2-iminoacetate + 1-deoxy-D-xylulose 5-phosphate(2-) + a thiocarboxy-adenylated-[ThiS-Protein] <=> a ThiS sulfur-carrier protein + 2 H2O + (R,Z)- 2-(2-carboxy-4-methylthiazol-5(2H)-ylidene)ethyl phosphate in the intracellular. MNXR24802_i (EC 2.8.1.10), no gene assigned.
- a biotinylated [BCCP monomer] + diphosphate(3-) + AMP <=> a [biotin-carboxyl-carrier protein monomer] + ATP + biotin in the intracellular. MNXR20176_i (EC 6.3.4.15), no gene assigned.
- CO(2) + a 3-oxo-dodecanoyl-[acp] + holo-[acyl-carrier protein] <=> a decanoyl-[acp] + a malonyl-[acp] in the intracellular. MNXR37883_i (EC 2.3.1.41), no gene assigned.
- H(+) + NADPH + a trans-Δ2-decenoyl-[acp] <=> NADP(+) + a decanoyl-[acp] in the intracellular. MNXR23872_i (EC 1.3.1.39), no gene assigned.
- H(+) + NADH(2-) + a trans-Δ2-decenoyl-[acp] <=> a decanoyl-[acp] + NAD(+) in the intracellular. MNXR23951_i (EC 1.3.1.9), no gene assigned.
- H(+) + NADH(2-) + a trans tetradec-2-enoyl-[acp] <=> a myristoyl-[acp] + NAD(+) in the intracellular. MNXR23953_i (EC 1.3.1.9), no gene assigned.
- H(+) + NADH(2-) + a trans dodec-2-enoyl-[acp] <=> a dodecanoyl-[acp] + NAD(+) in the intracellular. MNXR23952_i (EC 1.3.1.9), no gene assigned.
- H(+) + NADH(2-) + a trans oct-2-enoyl-[acp] <=> an octanoyl-[acp] + NAD(+) in the intracellular. MNXR23950_i (EC 1.3.1.9), no gene assigned.
- H(+) + NADPH + a trans oct-2-enoyl-[acp] <=> NADP(+) + an octanoyl-[acp] in the intracellular. MNXR23869_i (EC 1.3.1.39), no gene assigned.
- CO(2) + a 3-oxo-decanoyl-[acp] + holo-[acyl-carrier protein] <=> an octanoyl-[acp] + a malonyl-[acp] in the intracellular. MNXR37882_i (EC 2.3.1.41), no gene assigned.
- CO(2) + a 3-oxo-octanoyl-[acp] + holo-[acyl-carrier protein] <=> a malonyl-[acp] + a hexanoyl-[acp] in the intracellular. MNXR37881_i (EC 2.3.1.41), no gene assigned.
- H(+) + NADH(2-) + a trans hex-2-enoyl-[acp] <=> a hexanoyl-[acp] + NAD(+) in the intracellular. MNXR23949_i (EC 1.3.1.9), no gene assigned.
- H(+) + NADH(2-) + a [2-oxoglutarate dehydrogenase E2 protein] N6-lipoyl-L-lysine <=> a [2-oxoglutarate dehydrogenase E2 protein] N6-dihydrolipoyl-L-lysine + NAD(+) in the intracellular. MNXR22917_i (EC 1.8.1.4), encoded by MetaCyc_GJU4_57_MONOMER or MetaCyc_GJU4_588_MONOMER.
- H(+) + NADH(2-) + an [apo BCAA dehydrogenase E2 protein] N6-lipoyl-L-lysine <=> an [apo BCAA dehydrogenase E2 protein] N6-dihydrolipoyl-L-lysine + NAD(+) in the intracellular. MNXR22918_i (EC 1.8.1.4), encoded by MetaCyc_GJU4_360_MONOMER or MetaCyc_GJU4_588_MONOMER.
- H(+) + NADH(2-) + a [lipoyl-carrier protein] N6-lipoyl-L-lysine <=> a [lipoyl-carrier protein] N6-dihydrolipoyl-L-lysine + NAD(+) in the intracellular. MNXR61473_i (EC 1.8.1.4), encoded by MetaCyc_GJU4_588_MONOMER.
- CoA + 3-methyl-2-oxobutanoate + NAD(+) <=> NADH(2-) + CO(2) + isobutyryl-CoA in the intracellular. 3-methyl-2-oxobutanoate:NAD+ oxidoreductase (CoA-mehtylpropanoylating) (EC 1.2.1.25), encoded by MetaCyc_GJU4_360_MONOMER.
- NADH(2-) + H2O <=> (6R)-6beta-hydroxy-1,4,5,6-tetrahydronicotinamide adenine dinucleotide in the intracellular. MNXR22349_i, no gene assigned.
- NADH(2-) + H2O <=> (6S)-6beta-hydroxy-1,4,5,6-tetrahydronicotinamide adenine dinucleotide in the intracellular. MNXR22348_i, no gene assigned.
- H(+) + NADPH + a 3-oxoacyl-[acp] <=> NADP(+) + a (3R)-3-hydroxyacyl-[acyl-carrier protein] in the intracellular. MNXR19616_i (EC 1.1.1.100), encoded by MetaCyc_GJU4_251_MONOMER or MetaCyc_GJU4_863_MONOMER.
- H2O + a trans-2-enoyl-[acyl-carrier protein] <=> a (3R)-3-hydroxyacyl-[acyl-carrier protein] in the intracellular. MNXR19611_i (EC 4.2.1.59), encoded by MetaCyc_GJU4_863_MONOMER.
- a stearoyl-[acp] + NADP(+) <=> a trans-octadec-2-enoyl-[acp] + NADPH + H(+) in the intracellular. RXN3O-5293, no gene assigned.
- 2 H(+) + 2 superoxide <=> hydrogen peroxide + dioxygen in the intracellular. superoxide:superoxide oxidoreductase (EC 1.15.1.1), encoded by MetaCyc_GJU4_308_MONOMER.
- a 7-hydroxy-long-chain acyl-[acp]: + a reduced flavodoxin + dioxygen <=> a 7,8-dihydroxy-long-chain acyl-[acp]: + an oxidized flavodoxin + H2O in the intracellular. RXN-13836, no gene assigned.
- H2O + dATP + an oxidized flavodoxin <=> ATP + a reduced flavodoxin in the intracellular. MNXR24365_i, no gene assigned.
- 4 H(+) + 2 H2O + 2 L-glutamine residue <=> 4 H(+) + 2 an ubiquinol + dioxygen in the intracellular. MNXR63906_i (EC 1.10.3.-), encoded by MetaCyc_GJU4_14_MONOMER or MetaCyc_GJU4_15_MONOMER.
- 5 H(+) + 2 H2O + 2 L-glutamine residue <=> 5 H(+) + 2 an ubiquinol + dioxygen in the intracellular. MNXR62587_i (EC 1.10.3.10, 1.10.3.11), encoded by MetaCyc_GJU4_14_MONOMER or MetaCyc_GJU4_15_MONOMER.
- succinate(2-) + L-glutamine residue <=> an ubiquinol + fumarate(2-) in the intracellular. MNXR64189_i (EC 1.3.5.1), encoded by MetaCyc_GJU4_622_MONOMER.
- succinate(2-) + a menaquinone <=> a menaquinol + fumarate(2-) in the intracellular. MNXR52112_i (EC 1.3.5.4), encoded by MetaCyc_GJU4_622_MONOMER.
- protoporphyrinogen(2-) + 3 a menaquinone <=> 3 a menaquinol + Protoporphyrin in the intracellular. MNXR63934_i (EC 1.3.5.3), no gene assigned.
- H(+) + CoA + succinate(2-) + GTP <=> GDP(2-) + phosphate + succinyl-CoA in the intracellular. MNXR64188_i (EC 6.2.1.4), encoded by MetaCyc_GJU4_874_MONOMER or MetaCyc_GJU4_875_MONOMER.
- H(+) + CoA + itaconate(2-) + GTP <=> itaconyl-CoA(5-) + GDP(2-) + phosphate in the intracellular. Itaconate:CoA ligase (GDP-forming) (EC 6.2.1.4), encoded by MetaCyc_GJU4_874_MONOMER or MetaCyc_GJU4_875_MONOMER.
- H2O + dGDP + an oxidized NrdH glutaredoxin-like protein <=> GDP(2-) + a reduced NrdH glutaredoxin-like protein in the intracellular. MNXR63988_i (EC 1.17.4.-), no gene assigned.
- H2O + dADP + an oxidized NrdH glutaredoxin-like protein <=> ADP + a reduced NrdH glutaredoxin-like protein in the intracellular. MNXR63987_i (EC 1.17.4.-), no gene assigned.
- H(+) + NH4(+) <=> NH4(+) in the intracellular. MNXR24226_i, no gene assigned.
- H(+) + 2-iminoacetate + H2O <=> NH4(+) + glyoxylate in the intracellular. MNXR62931_i (EC 1.4.3.19), no gene assigned.
- 4 H(+) + H2O + 4 porphobilinogen(1-) <=> 4 H(+) + 4 NH4(+) + hydroxymethylbilane in the intracellular. MNXR37222_i (EC 2.5.1.61), encoded by MetaCyc_GJU4_313_MONOMER.